# Phosphatidylcholine Biosynthesis PC(14:1(9Z)/15:0) (SMP0080460, PW081476)

Organism: Bos taurus
Category: Metabolite Pathway / Metabolic
Propagated by homology from SMP0014247

## Description
Phosphatidylcholines (PC) are a class of phospholipids that incorporate a phosphocholine headgroup into a diacylglycerol backbone. They are the most abundant phospholipid in eukaryotic cell membranes and has both structural and signalling roles. In eukaryotes, there exist two phosphatidylcholine biosynthesis pathways: the Kennedy pathway and the methylation pathway. The Kennedy pathway begins with the direct phosphorylation of free choline into phosphocholine followed by conversion into CDP-choline and subsequently phosphatidylcholine. It is the major synthesis route in animals. The methylation pathway involves the 3 successive methylations of phosphatidylethanolamine to form phosphatidylcholine. The first reaction of the Kennedy pathway involves the cytosol-localized enzyme choline/ethanolamine kinase catalyzing the conversion of choline into phosphocholine. Second, choline-phosphate cytidylyltransferase, localized to the endoplasmic reticulum membrane, catalyzes the conversion of phosphocholine to CDP-choline. Last, choline/ethanolaminephosphotransferase catalyzes phosphatidylcholine biosynthesis from CDP-choline. It requires either magnesium or manganese ions as cofactors. A parallel Kennedy pathway forms phosphatidylethanolamine from ethanolamine - the only difference being a different enzyme, ethanolamine-phosphate cytidylyltransferase, catalyzing the second step. Phosphatidylethanolamine is also synthesized from phosphatidylserine in the mitochondrial membrane by phosphatidylserine decarboxylase. Phosphatidylethanolamine funnels into the methylation pathway in which phosphatidylethanolamine N-methyltransferase (PEMT) then catalyzes three sequential N-methylation steps to convert phosphatidylethanolamine to phosphatidylcholine. PEMT uses S-adenosyl-L-methionine as a methyl donor.

## Reactions
1. PS(14:1(9Z)/15:0) => Carbon dioxide + PE(14:1(9Z)/15:0); catalysed by Phosphatidylserine decarboxylase proenzyme, mitochondrial (PISD)
2. Transport: PE(14:1(9Z)/15:0) [Endoplasmic Reticulum Membrane] => PE(14:1(9Z)/15:0) [Mitochondrial membrane]
3. Transport: PE(14:1(9Z)/15:0) [Mitochondrial Inner Membrane] => PE(14:1(9Z)/15:0) [Mitochondrial membrane]
4. PE(14:1(9Z)/15:0) + S-Adenosylmethionine => S-Adenosylhomocysteine + PE-NMe(14:1(9Z)/15:0); catalysed by Phosphatidylethanolamine N-methyltransferase (PEMT)
5. PE-NMe(14:1(9Z)/15:0) + S-Adenosylmethionine => S-Adenosylhomocysteine + PE-NMe2(14:1(9Z)/15:0); catalysed by Phosphatidylethanolamine N-methyltransferase (PEMT); EC 2.1.1.71
6. PE-NMe2(14:1(9Z)/15:0) + S-Adenosylmethionine => S-Adenosylhomocysteine + PC(14:1(9Z)/15:0); catalysed by Phosphatidylethanolamine N-methyltransferase (PEMT); EC 2.1.1.71
7. Transport: PC(14:1(9Z)/15:0) [Endoplasmic Reticulum Membrane] => PC(14:1(9Z)/15:0) [Mitochondrial membrane]
8. Ethanolamine + Adenosine triphosphate => Adenosine diphosphate + Hydrogen Ion + O-Phosphoethanolamine; catalysed by Choline kinase alpha (CHKA); EC 2.7.1.82
9. Cytidine triphosphate + O-Phosphoethanolamine => CDP-Ethanolamine + Pyrophosphate; catalysed by Ethanolamine-phosphate cytidylyltransferase (PCYT2); EC 2.7.7.14
10. CDP-Ethanolamine + DG(14:1(9Z)/15:0/0:0) => Cytidine monophosphate + PE(14:1(9Z)/15:0); catalysed by Ethanolaminephosphotransferase 1 (SELENOI)
11. Choline + Adenosine triphosphate => Adenosine diphosphate + Phosphorylcholine; catalysed by Choline kinase alpha (CHKA)
12. Cytidine triphosphate + Phosphorylcholine => CDP-Choline + Pyrophosphate; catalysed by Ethanolamine-phosphate cytidylyltransferase (PCYT2); EC 2.7.7.15
13. CDP-Choline + DG(14:1(9Z)/15:0/0:0) => Cytidine monophosphate + PC(14:1(9Z)/15:0) + Hydrogen Ion; catalysed by Ethanolaminephosphotransferase 1 (SELENOI)

## Proteins
Phosphatidylethanolamine N-methyltransferase (PEMT, Q7YRH6); Phosphatidylserine decarboxylase proenzyme, mitochondrial (PISD, Q58DH2); Ethanolamine-phosphate cytidylyltransferase (PCYT2, Q5EA75); Choline kinase alpha (CHKA, F1MI39); Ethanolaminephosphotransferase 1 (SELENOI, Q17QM4)

## Metabolites
Adenosine diphosphate; Adenosine triphosphate; CDP-Choline; CDP-Ethanolamine; Carbon dioxide; Choline; Cytidine monophosphate; Cytidine triphosphate; DG(14:1(9Z)/15:0/0:0); Ethanolamine; Hydrogen Ion; O-Phosphoethanolamine; PC(14:1(9Z)/15:0); PE(14:1(9Z)/15:0); PE-NMe(14:1(9Z)/15:0); PE-NMe2(14:1(9Z)/15:0); PS(14:1(9Z)/15:0); Phosphorylcholine; Pyrophosphate; S-Adenosylhomocysteine; S-Adenosylmethionine

## References
PMID 16305752, PMID 19393038, PMID 6859873